Nuclear in Mus musculus
Subsystem of RAW264_7_without metabolites (mabouelkheirdepauw/modelwithoutmetabolites), a genome-scale metabolic model of Mus musculus. It holds 31 reactions.

- Acetyl-CoA [cytoplasm] ⇌ Acetyl-CoA [nucleus]. Acetyl CoA transport  nuclear, no gene assigned.
- Acetylcholine [nucleus] ⇌ Acetylcholine [cytoplasm]. Acetylcholin transport, nuclear trhough pores, no gene assigned.
- ATP [cytoplasm] ⇌ ATP [nucleus]. ATP diffusion in nucleus, no gene assigned.
- Choline [cytoplasm] ⇌ Choline [nucleus]. Choline transport, nuclear through pores, no gene assigned.
- Coenzyme A [cytoplasm] ⇌ Coenzyme A [nucleus]. Coenzyme A transport  nuclear, no gene assigned.
- CTP [cytoplasm] ⇌ CTP [nucleus]. CTP diffusion in nucleus, no gene assigned.
- dATP [cytoplasm] ⇌ dATP [nucleus]. DATP diffusion in nucleus, no gene assigned.
- dCTP [cytoplasm] ⇌ dCTP [nucleus]. DCTP diffusion in nucleus, no gene assigned.
- dIDP [cytoplasm] ⇌ dIDP [nucleus]. DIDP nuclear transport, no gene assigned.
- dITP [cytoplasm] ⇌ dITP [nucleus]. DITP nuclear transport, no gene assigned.
- Deamino-NAD+ [cytoplasm] ⇌ Deamino-NAD+ [nucleus]. DNAD transport, nuclear trhough pore, no gene assigned.
- dUDP [cytoplasm] ⇌ dUDP [nucleus]. DUDP nuclear transport, no gene assigned.
- dUMP [cytoplasm] ⇌ dUMP [nucleus]. DUMP nuclear transport, no gene assigned.
- Deoxyuridine [cytoplasm] ⇌ Deoxyuridine [nucleus]. Deoxyuridine  transport in nucleus, no gene assigned.
- Hydrogen peroxide [cytoplasm] ⇌ Hydrogen peroxide [nucleus]. Hydrogen peroxide nuclear transport, no gene assigned.
- H2O [nucleus] ⇌ H2O [cytoplasm]. H2O transport  nuclear, no gene assigned.
- IDP [cytoplasm] ⇌ IDP [nucleus]. IDP nuclear transport, no gene assigned.
- ITP [cytoplasm] ⇌ ITP [nucleus]. ITP nuclear transport, no gene assigned.
- 1D-myo-Inositol 1;4-bisphosphate [cytoplasm] ⇌ 1D-myo-Inositol 1;4-bisphosphate [nucleus]. Inositol 1,4-bisphosphate nuclear transport (diffusion), no gene assigned.
- 1D-myo-Inositol 1-phosphate [cytoplasm] ⇌ 1D-myo-Inositol 1-phosphate [nucleus]. Inositol 1-phosphate nuclear transport (diffusion), no gene assigned.
- Nicotinamide adenine dinucleotide [nucleus] ⇌ Nicotinamide adenine dinucleotide [cytoplasm]. NAD transport  nuclear through pores, no gene assigned.
- Ammonium [cytoplasm] ⇌ Ammonium [nucleus]. Ammonia nuclear transport, no gene assigned.
- Nicotinate D-ribonucleotide [cytoplasm] ⇌ Nicotinate D-ribonucleotide [nucleus]. NICRNT transport, nuclear trhough pore, no gene assigned.
- NMN [cytoplasm] ⇌ NMN [nucleus]. NMN transport, nuclear trhough pore, no gene assigned.
- Superoxide anion [cytoplasm] ⇌ Superoxide anion [nucleus]. Superoxide anion transport via diffusion (nucleus), no gene assigned.
- O2 [cytoplasm] ⇌ O2 [nucleus]. O2 transport (diffusion), nucleus, no gene assigned.
- phosphatidylinositol 4;5-bisphosphate (Homo sapiens) [cytoplasm] ⇌ phosphatidylinositol 4;5-bisphosphate (Homo sapiens) [nucleus]. Phosphatidylinositol 4,5-bisphosphate nuclear transport (diffusion), no gene assigned.
- 1-Phosphatidyl-1D-myo-inositol 4-phosphate (Homo sapiens) [cytoplasm] ⇌ 1-Phosphatidyl-1D-myo-inositol 4-phosphate (Homo sapiens) [nucleus]. Phosphatidylinositol 4-phosphate nuclear transport (diffusion), no gene assigned.
- phosphatidylinositol (homo sapiens) [cytoplasm] ⇌ phosphatidylinositol (homo sapiens) [nucleus]. Phosphatidylinositol nuclear transport (diffusion), no gene assigned.
- phosphatidic acid (homo sapiens) [cytoplasm] ⇌ phosphatidic acid (homo sapiens) [nucleus]. Phosphatidate transport, nuclear, no gene assigned.
- Phosphate [nucleus] ⇌ Phosphate [cytoplasm]. Phosphate transport, nuclear, no gene assigned.